pyridoxal 5'-phosphate salvage I in an organism or community that the file does not name
Subsystem of bin_007 (David-Lee86/min-com-choc), a genome-scale metabolic model of an organism or community that the file does not name. It holds 6 reactions and 2 genes.

1. Pyridoxine:NADP+ 4-oxidoreductase
   NADP+ + pyridoxine ⇌ H+ + NADPH + pyridoxal  (cytosol)
   Genes: bin_007_contig17_29708_30694_+

2. ATP:pyridoxal 5'-phosphotransferase
   pyridoxal + ATP → pyridoxal 5'-phosphate + H+ + ADP  (cytosol)

3. ATP:pyridoxal 5'-phosphotransferase
   ATP + pyridoxamine → H+ + ADP + pyridoxamine 5'-phosphate  (cytosol)

4. Pyridoxamine-5'-phosphate:oxygen oxidoreductase (deaminating)
   dioxygen + H2O + pyridoxamine 5'-phosphate → ammonium + hydrogen peroxide + pyridoxal 5'-phosphate  (cytosol)
   Genes: bin_007_contig5_108651_109241_-

5. ATP:pyridoxal 5'-phosphotransferase
   ATP + pyridoxine → H+ + ADP + pyridoxine 5'-phosphate  (cytosol)

6. Pyridoxine 5-phosphate:oxygen oxidoreductase (deaminating)
   dioxygen + pyridoxine 5'-phosphate → hydrogen peroxide + pyridoxal 5'-phosphate  (cytosol)
   Genes: bin_007_contig5_108651_109241_-